Pathway: Oxidative phosphorylation - Geobacillus sp. 12AMOR1
KEGG pathway gea00190
Organism: Geobacillus sp. 12AMOR1 (Prokaryotes > Bacteria > Bacilli > Geobacillus)
The steps and any description are KEGG's general ones. This genome's genes are matched to them by orthology.
Class: Metabolism > Energy metabolism

Reactions:
Succinate + Quinone => Fumarate + Hydroquinone. Quinone + Succinate <=> Hydroquinone + Fumarate (R02164, EC 1.3.5.1). Catalysed by succinate dehydrogenase flavoprotein subunit: frdA (GARCT_02714); succinate dehydrogenase iron-sulfur subunit: frdB (GARCT_02713); succinate dehydrogenase cytochrome b subunit: sdhC (GARCT_02715).

Other genes on the map:
GARCT_02987: NADH dehydrogenase-like protein [K03885; EC 1.6.5.9]
petC (GARCT_02169): Cytochrome b6-f complex iron-sulfur subunit [K03886; EC 7.1.1.8]
qcrB (GARCT_02168): Menaquinol-cytochrome c reductase cytochrome b subunit [K03887; EC 7.1.1.8]
cccA_1 (GARCT_02167): Cytochrome c-551 precursor [K03888; EC 7.1.1.8]
ctaB2 (GARCT_01101): Protoheme IX farnesyltransferase 2 [K02257; EC 2.5.1.141]
caaD (GARCT_01105): Cytochrome c oxidase subunit 4B [K02277; EC 7.1.1.9]
ctaE (GARCT_01104): Cytochrome c oxidase subunit 3 [K02276; EC 7.1.1.9]
ctaD (GARCT_01103): Cytochrome c oxidase subunit 1 [K02274; EC 7.1.1.9]
cbaA (GARCT_01553): Cytochrome c oxidase subunit 1 [K02274; EC 7.1.1.9]
ctaC (GARCT_01102): Cytochrome c oxidase subunit 2 precursor [K02275; EC 7.1.1.9]
cbaB (GARCT_01554): Cytochrome c oxidase subunit 2 [K02275; EC 7.1.1.9]
ctaA (GARCT_01100): Heme [K02259; EC 1.17.99.9]
qoxD (GARCT_03435): Quinol oxidase subunit 4 [K02829; EC 7.1.1.5]
qoxC (GARCT_03436): Quinol oxidase subunit 3 [K02828; EC 7.1.1.5]
qoxB (GARCT_03437): Quinol oxidase subunit 1 [K02827; EC 7.1.1.5]
qoxA (GARCT_03438): Quinol oxidase subunit 2 precursor [K02826; EC 7.1.1.5]
ythA (GARCT_00576): Putative cytochrome bd menaquinol oxidase subunit I [K00425; EC 7.1.1.7]
ythB (GARCT_00577): Putative cytochrome bd menaquinol oxidase subunit II [K00426; EC 7.1.1.7]
atpA (GARCT_03345): ATP synthase subunit alpha [K02111; EC 7.1.2.2, 7.2.2.1]
atpD (GARCT_03343): ATP synthase subunit beta [K02112; EC 7.1.2.2, 7.2.2.1]
atpG (GARCT_03344): ATP synthase gamma chain precursor [K02115]
atpH (GARCT_03346): ATP synthase subunit delta [K02113]
atpC (GARCT_03342): ATP synthase epsilon chain [K02114]
atpB (GARCT_03349): ATP synthase subunit a [K02108]
atpF (GARCT_03347): ATP synthase subunit b precursor [K02109]
atpE (GARCT_03348): ATP synthase subunit c [K02110]
ppa (GARCT_02222): Inorganic pyrophosphatase [K01507; EC 3.6.1.1]
ppaX_1 (GARCT_03124): Pyrophosphatase PpaX [K06019; EC 3.6.1.1]
yjlD (GARCT_02993): NADH dehydrogenase-like protein YjlD

Modules complete in this genome:
Cytochrome bc1 complex respiratory unit (M00151)
Cytochrome c oxidase, prokaryotes (M00155)
Cytochrome aa3-600 menaquinol oxidase (M00416)
F-type ATPase, prokaryotes and chloroplasts (M00157)
